Valine, leucine and isoleucine biosynthesis in an organism or community that the file does not name
Subsystem of GFM_TBhypometabat3219_SEED_model (celawson87/reverseEcology), a genome-scale metabolic model of an organism or community that the file does not name. It holds 9 reactions and 6 genes.
The model file names no subsystems; reactions are grouped by the subsystem or pathway that their identifiers have in BiGG, VMH, KEGG or MetaCyc, so a group may be only a fragment of its pathway.

1. 3-Carboxy-3-hydroxy-4-methylpentanoate 3-methyl-2-oxobutanoate-lyase, EC 4.1.3.12
   3-Methyl-2-oxobutanoate + H2O + Acetyl-CoA → H+ + 2-Isopropylmalate + CoA  (cytosol_0)
   Genes: kb|g.234901.CDS.514

2. 2-Isopropylmalate hydro-lyase, EC 4.2.1.33
   2-Isopropylmalate ⇌ 2-Isopropylmaleate + H2O  (cytosol_0)
   Genes: kb|g.234901.CDS.515 or kb|g.234901.CDS.516

3. 3-Isopropylmalate hydro-lyase, EC 4.2.1.33
   3-Isopropylmalate ⇌ 2-Isopropylmaleate + H2O  (cytosol_0)
   Genes: kb|g.234901.CDS.516 and kb|g.234901.CDS.515

4. (R)-2,3-Dihydroxy-3-methylpentanoate hydro-lyase, EC 4.2.1.9
   2,3-Dihydroxy-3-methylvalerate → 3MOP + H2O  (cytosol_0)
   Genes: kb|g.234901.CDS.505

5. 3-Isopropylmalate:NAD+ oxidoreductase, EC 1.1.1.85
   NAD + 3-Isopropylmalate ⇌ 2-isopropyl-3-oxosuccinate + H+ + NADH  (cytosol_0)
   Genes: kb|g.234901.CDS.518

6. 2-Oxo-4-methyl-3-carboxypentanoate decarboxylation
   2-isopropyl-3-oxosuccinate + H+ → CO2 + 4MOP  (cytosol_0)
   Genes: unknown gene

7. (R)-2,3-Dihydroxy-3-methylpentanoate:NADP+ oxidoreductase, EC 1.1.1.86
   NADP + 2,3-Dihydroxy-3-methylvalerate ⇌ H+ + (R)-3-Hydroxy-3-methyl-2-oxopentanoate + NADPH  (cytosol_0)
   Genes: kb|g.234901.CDS.508

8. (S)-2-Aceto-2-hydroxybutanoate:NADP+ oxidoreductase (isomerizing), EC 5.4.99.3
   2-Aceto-2-hydroxybutanoate ⇌ (R)-3-Hydroxy-3-methyl-2-oxopentanoate  (cytosol_0)
   Genes: kb|g.234901.CDS.508

9. (R)-2,3-Dihydroxy-3-methylbutanoate:NADP+ oxidoreductase, EC 1.1.1.86
   NADP + 2,3-Dihydroxy-isovalerate ⇌ H+ + 2-Oxo-3-hydroxyisovalerate + NADPH  (cytosol_0)
   Genes: kb|g.234901.CDS.508

Genes: kb|g.234901.CDS.514, kb|g.234901.CDS.505, kb|g.234901.CDS.518, kb|g.234901.CDS.508, kb|g.234901.CDS.515, kb|g.234901.CDS.516